Results_151006_Aerobic_0.25_iMM904_NADcorrected_1127_FTHFLm_Rintala_Aerobic (tlawrence3/Tasmanian-Devil): Tyrosine, Tryptophan, and Phenylalanine Metabolism
Organism: Saccharomyces cerevisiae S288C
22 reactions and 23 genes.
The model file names no subsystems; reactions are grouped by the subsystem or pathway that their identifiers have in BiGG, VMH, KEGG or MetaCyc, so a group may be only a fragment of its pathway.

1. Catalase A  peroxisomal, EC 1.11.1.21, 1.11.1.6
   2 Hydrogen_peroxide -> 2 H2O + O2  (peroxisome)
   Genes: CTA1

2. Chorismate synthase, EC 4.2.3.5
   5 O 1 Carboxyvinyl 3 phosphoshikimate -> chorismate + Phosphate  (cytosol)
   Genes: ARO2

3. Anthranilate synthase, EC 4.1.3.27
   chorismate + L_Glutamine -> Anthranilate + L_Glutamate + H + Pyruvate  (cytosol)
   Genes: TRP2 and TRP3

4. Anthranilate phosphoribosyltransferase, EC 2.4.2.18
   Anthranilate + 5 Phospho alpha D ribose 1 diphosphate -> Diphosphate + N 5 Phospho D ribosyl anthranilate  (cytosol)
   Genes: TRP4

5. Phosphoribosylanthranilate isomerase (irreversible), EC 5.3.1.24
   N 5 Phospho D ribosyl anthranilate -> 1 2 Carboxyphenylamino 1 deoxy D ribulose 5 phosphate  (cytosol)
   Genes: TRP1

6. Indole-3-glycerol-phosphate synthase, EC 4.1.1.48
   1 2 Carboxyphenylamino 1 deoxy D ribulose 5 phosphate + H -> C 3 Indolyl glycerol 3 phosphate + CO2 + H2O  (cytosol)
   Genes: TRP3

7. Tryptophan synthase (indoleglycerol phosphate), EC 4.2.1.20
   C 3 Indolyl glycerol 3 phosphate + L_Serine -> Glyceraldehyde 3 phosphate + H2O + L_Tryptophan  (cytosol)
   Genes: TRP5

8. Phenylalanine transaminase, EC 2.6.1.1, 2.6.1.5, 2.6.1.57
   2_Oxoglutarate + L_Phenylalanine <-> L_Glutamate + Phenylpyruvate  (cytosol)
   Genes: ARO9 or ARO8

9. Tyrosine transaminase  irreversible, EC 2.6.1.1, 2.6.1.5, 2.6.1.57
   3 4 Hydroxyphenyl pyruvate + L_Glutamate -> 2_Oxoglutarate + L_Tyrosine  (cytosol)
   Genes: ARO8 or ARO9 or AAT2

10. L tyrosine N formyltransferase
   10_Formyltetrahydrofolate + L_Tyrosine -> N Formyl L tyrosine + H + 5 6 7 8 Tetrahydrofolate  (cytosol)
   Genes: DIT1

11. N formyltyrosine oxidase
   2 N Formyl L tyrosine + H + Nicotinamide adenine dinucleotide phosphate reduced -> N N bisformyl dityrosine + Nicotinamide adenine dinucleotide phosphate  (cytosol)
   Genes: DIT2 and NCP1

12. Chorismate mutase, EC 5.4.99.5
   chorismate -> Prephenate  (cytosol)
   Genes: ARO7

13. Prephenate dehydrogenase, EC 1.3.1.12
   Nicotinamide adenine dinucleotide + Prephenate -> 3 4 Hydroxyphenyl pyruvate + CO2 + Nicotinamide adenine dinucleotide reduced  (cytosol)

14. Prephenate dehydrogenase  NADP, EC 1.3.1.13
   Nicotinamide adenine dinucleotide phosphate + Prephenate -> 3 4 Hydroxyphenyl pyruvate + CO2 + Nicotinamide adenine dinucleotide phosphate reduced  (cytosol)
   Genes: TYR1

15. Prephenate dehydratase, EC 4.2.1.51, 4.2.1.91
   H + Prephenate -> CO2 + H2O + Phenylpyruvate  (cytosol)
   Genes: PHA2

16. 3-deoxy-D-arabino-heptulosonate 7-phosphate synthetase, EC 2.5.1.54
   D Erythrose 4 phosphate + H2O + Phosphoenolpyruvate -> 2 Dehydro 3 deoxy D arabino heptonate 7 phosphate + Phosphate  (cytosol)
   Genes: ARO4 or ARO3

17. 3-dehydroquinate synthase, EC 4.2.3.4
   2 Dehydro 3 deoxy D arabino heptonate 7 phosphate -> 3_Dehydroquinate + Phosphate  (cytosol)
   Genes: ARO1

18. 3-dehydroquinate dehydratase, irreversible, EC 4.2.1.10
   3_Dehydroquinate -> 3_Dehydroshikimate + H2O  (cytosol)
   Genes: ARO1

19. 2 deoxy D arabino heptulosonate 7 phosphate synthetase  mitochondrial, EC 2.5.1.54
   D Erythrose 4 phosphate + H2O + Phosphoenolpyruvate -> 2 Dehydro 3 deoxy D arabino heptonate 7 phosphate + Phosphate  (mitochondrion)
   Genes: ARO3

20. Diamine transaminase, EC 2.3.1.57
   Acetyl_CoA + Spermine -> N1_Acetylspermine + Coenzyme_A + H  (cytosol)

21. Indole 3 pyruvate decarboxylase, EC 4.1.1.43, 4.1.1.74
   H + Indolepyruvate <-> CO2 + Indole 3 acetaldehyde  (cytosol)
   Genes: PDC5 or PDC1 or PDC6 or ARO10

22. Shikimate kinase, EC 2.7.1.71
   ATP + Shikimate -> ADP + H + Shikimate 5 phosphate  (cytosol)
   Genes: ARO1

Genes: TRP4, TRP2, TRP3, CTA1, ARO7, ARO2, ARO4, ARO3, ARO1, PDC5, PDC1, PDC6, ARO10, DIT2, NCP1, ARO9, ARO8, TYR1, PHA2, TRP1, TRP5, DIT1, AAT2